One subsystem of AGORA2 Staphylococcus aureus subsp aureus CGS03, a genome-scale metabolic model of Staphylococcus aureus subsp aureus CGS03, version 2.01: 19 reactions and 20 genes.

reaction | equation | compartment | EC | gene rule | PMID
Methyltransferase | 5 Methyltetrahydropteroyltri L glutamate + S-Adenosyl-L-homocysteine + H+ <-> S-Adenosyl-L-methionine + Tetrahydropteroyltri L glutamate | cytosol | 2.1.1.- | CGSSA03_RS21460 | -
S-adenosylhomocysteine nucleosidase reversible | S-Adenosyl-L-homocysteine + H2O <-> Adenine + S-Ribosyl-L-homocysteine | cytosol | 3.2.2.9 | CGSSA03_RS22495 and CGSSA03_RS22495 | -
S-ribosylhomocysteine cleavage enzyme | S-Ribosyl-L-homocysteine -> 4,5-dihydroxy-2,3-pentanedione + L-homocysteine | cytosol | 4.4.1.21 | CGSSA03_RS27400 | -
Cystathionine Beta-Synthase | L-homocysteine + L-serine -> L-cystathionine + H2O | cytosol | 4.2.1.22 | 543540.3.1146_8.peg or 543540.3.2364_5.peg | -
Cystathionine G-Lyase | L-cystathionine + H2O -> 2-Oxobutanoate + L-cysteine + Ammonium | cytosol | 4.4.1.1 | CGSSA03_RS21850 | -
O-succinylhomoserine lyase (elimination), reversible | H2O + O-Succinyl-L-homoserine <-> 2-Oxobutanoate + H+ + Ammonium + Succinate | cytosol | 4.2.99.9 | CGSSA03_RS21475 | -
O-succinylhomoserine lyase reversible | L-cysteine + O-Succinyl-L-homoserine <-> L-cystathionine + H+ + Succinate | cytosol | 4.2.99.9 | CGSSA03_RS21475 | -
cystathionine b-lyase | L-cystathionine + H2O -> L-homocysteine + Ammonium + Pyruvate | cytosol | 4.4.1.8 | CGSSA03_RS21470 | -
Methionine Synthase | 5-Methyltetrahydrofolate + L-homocysteine -> H+ + L-methionine + 5,6,7,8-Tetrahydrofolate | cytosol | 2.1.1.13 | - | -
Methionine Adenosyltransferase | ATP + H2O + L-methionine -> S-Adenosyl-L-methionine + phosphate + Diphosphate | cytosol | 2.5.1.6 | CGSSA03_RS18700 | -
L-methionine-S-oxide reductase, reversible | L-Methionine Sulfoxide + Reduced thioredoxin <-> H2O + L-methionine + Oxidized thioredoxin | cytosol | 1.8.4.13, 1.8.4.14 | CGSSA03_RS23770 or CGSSA03_RS25385 | -
cysteine synthase (Thiosulfate) | O-Acetyl-L-serine + Reduced thioredoxin + thiosulfate(2-) <-> Acetate + L-cysteine + H+ + Sulfite + Oxidized thioredoxin | cytosol | 2.5.1.47 | CGSSA03_RS28055 or CGSSA03_RS26015 | -
Cysteine Desulfhydrase | L-cysteine + H2O -> Hydrogen sulfide + Ammonium + Pyruvate | cytosol | 4.4.1.1 | CGSSA03_RS21850 or CGSSA03_RS21470 | -
cysteine synthase | O-Acetyl-L-serine + Hydrogen sulfide -> Acetate + L-cysteine + H+ | cytosol | 2.5.1.47 | 543540.3.1146_8.peg or 543540.3.2364_5.peg | -
O-Acetyl-L-homoserine succinate-lyase (adding cysteine) | O-Acetyl-L-homoserine + L-cysteine -> Acetate + L-cystathionine + H+ | cytosol | 2.5.1.48 | 543540.3.1071.peg | -
5 methyltetrahydropteroyltriglutamate homocysteine S methyltransferase | 5 Methyltetrahydropteroyltri L glutamate + L-homocysteine -> L-methionine + Tetrahydropteroyltri L glutamate | cytosol | 2.1.1.14 | 543540.3.1068_18.peg | -
homoserine O-trans-acetylase | Acetyl-CoA + L-homoserine <-> O-Acetyl-L-homoserine + CoA | cytosol | 2.3.1.31 | 543540.3.1598.peg | -
Serine acetyltransferase (EC 2.3.1.30) | Acetyl-CoA + L-serine -> O-Acetyl-L-serine + CoA | cytosol | 2.3.1.30 | 543540.3.2152_1.peg or 543540.3.237_3.peg | -
L-Serine Ammonia-Lyase Ec:4.3.1.17 | L-serine -> Ammonium + Pyruvate | cytosol | 4.3.1.17 | CGSSA03_RS17715 and CGSSA03_RS17720 | -

Subsystem: Methionine and cysteine metabolism